Model Exported from COBRA Toolbox (hongzhonglu/yeast_GEM_multi_omics_analysis): Oxidative phosphorylation
Organism: Saccharomyces cerevisiae S288C
12 reactions and 55 genes.

1. ATP synthase
   ADP + 3 H+ + phosphate -> ATP + 2 H+ + H2O  (cytoplasm)
   Genes: ATP8 and ATP6 and OLI1 and ATP1 and ATP3 and ATP16 and ATP5 and ATP17 and ATP2 and ATP7 and ATP14 and ATP18 and ATP4 and ATP15 and TIM11 and ATP20 and ATP19

2. inorganic diphosphatase
   diphosphate + H2O -> H+ + 2 phosphate  (cytoplasm)
   Genes: IPP1

3. inorganic diphosphatase
   diphosphate + H2O -> H+ + 2 phosphate  (cytoplasm)
   Genes: PPA2

4. NADH dehydrogenase, cytosolic/mitochondrial
   H+ + NADH + ubiquinone-6 -> NAD + ubiquinol-6  (cytoplasm)
   Genes: NDE2 or NDE1

5. NADH:ubiquinone oxidoreductase
   H+ + NADH + ubiquinone-6 -> NAD + ubiquinol-6  (cytoplasm)
   Genes: NDI1

6. polyphosphate polymerase, c
   2 ATP + H2O -> 2 ADP + H+ + polyphosphate  (cytoplasm)
   Genes: VTC4
   Note: Volatile esters and polyphosphate curation (PR #337)

7. polyphosphate phosphohydrolase, v
   H2O + polyphosphate <-> H+ + 2 phosphate  (cytoplasm)
   Genes: PPX1 or PPN1
   Note: Volatile esters and polyphosphate curation (PR #337)

8. polyphosphate phosphohydrolase, m
   H2O + polyphosphate <-> H+ + 2 phosphate  (cytoplasm)
   Genes: PPX1 or PPN1
   Note: Volatile esters and polyphosphate curation (PR #337)

9. polyphosphate phosphohydrolase, n
   H2O + polyphosphate <-> H+ + 2 phosphate  (cytoplasm)
   Genes: PPX1 or PPN1
   Note: Volatile esters and polyphosphate curation (PR #337)

10. ferrocytochrome-c:oxygen oxidoreductase
   ferrocytochrome c + 1.266 H+ + 0.25 oxygen -> ferricytochrome c + 0.633 H+ + 0.5 H2O  (cytoplasm)
   Genes: (COX1 and COX2 and COX3 and COX9 and CYC7 and COX4 and COX13 and COX6 and COX5B and COX12 and COX8 and COX7) or (COX1 and COX2 and COX3 and COX9 and CYC7 and COX4 and COX13 and COX6 and COX12 and COX8 and COX7 and COX5A) or (COX1 and COX2 and COX3 and COX9 and COX4 and COX13 and COX6 and COX5B and CYC1 and COX12 and COX8 and COX7) or (COX1 and COX2 and COX3 and COX9 and COX4 and COX13 and COX6 and CYC1 and COX12 and COX8 and COX7 and COX5A) or (COX1 and COX2 and COX3 and COX9 and COX23 and COX20 and COX18 and COX16 and COX11 and COX19)
   Note: MetaNetX ID curated (PR #220)

11. ubiquinol:ferricytochrome c reductase
   2 ferricytochrome c + 1.266 H+ + ubiquinol-6 -> 2 ferrocytochrome c + 2.532 H+ + ubiquinone-6  (cytoplasm)
   Genes: (COB and COR1 and QCR7 and RIP1 and CYC7 and QCR6 and QCR9 and QCR10 and QCR8 and CYT1 and QCR2) or (COB and COR1 and QCR7 and RIP1 and QCR6 and QCR9 and QCR10 and QCR8 and CYC1 and CYT1 and QCR2)

12. thiosulfate:ferricytochrome-c oxidoreductase
   2 ferricytochrome c + 2 thiosulfate <-> 2 ferrocytochrome c + tetrathionate  (cytoplasm)
   Note: added after the Biolog update (PR #149); R00029;tetrathionate_S Source | MetaNetX ID curated (PR #220) | KEGG ID curated (PR #220) | model.S(2597,3743) curated (PR #222) | model.S(2598,3743) curated (PR #222)

Genes: ATP8, ATP6, OLI1, ATP1, ATP3, ATP16, ATP5, ATP17, ATP2, ATP7, ATP14, ATP18, ATP4, ATP15, TIM11, ATP20, ATP19, COX1, COX2, COX3, COX9, CYC7, COX4, COX13, COX6, COX5B, COX12, COX8, COX7, COX5A, CYC1, COX23, COX20, COX18, COX16, COX11, COX19, COB, COR1, QCR7, RIP1, QCR6, QCR9, QCR10, QCR8, CYT1, QCR2, IPP1, PPA2, NDE2, NDE1, NDI1, VTC4, PPX1, PPN1